428_or_mb1_mdr_rdr_dp_mb2_lib_bz_fix (JorgeAEP/JorgeEspejel_MasterThesis): Butanoate metabolism
Organism: an organism or community that the file does not name
13 reactions and 14 genes.
The model file names no subsystems; reactions are grouped by the subsystem or pathway that their identifiers have in BiGG, VMH, KEGG or MetaCyc, so a group may be only a fragment of its pathway.

1. AAAN
   Acetaldehyde + Acetyl-CoA + H+ + NADH <-> S-acetoin + CoA + NAD+  (cytosol)

2. 3-HYDROXYBUTYRATE-DEHYDROGENASE-RXN (BDH), EC 1.1.1.30
   (R)-3-Hydroxybutanoate + NAD+ <-> Acetoacetate + H+ + NADH  (cytosol)
   Genes: IHNGAE_02345 or IHNGAE_04540

3. 3-Hydroxybutanoyl-CoA:NADP+ oxidoreductase (HBCO_nadp), EC 1.1.1.157, 1.1.1.35
   Acetoacetyl-CoA + H+ + NADPH <-> (S)-3-Hydroxybutanoyl-CoA + NADP+  (cytosol)
   Genes: IHNGAE_03481

4. HCO3 equilibration reaction (HCO3E), EC 4.2.1.1
   CO2 + H2O <-> H+ + Bicarbonate  (cytosol)
   Genes: IHNGAE_00978 or IHNGAE_04810 (can also be spontaneous)

5. T2ECR
   Crotonoyl-CoA + H+ + NADPH -> Butanoyl-CoA + NADP+  (cytosol)
   Genes: IHNGAE_01423

6. Butyryl-coA reductase (NADH) (BTCOARx), EC 1.2.1.10, 1.2.1.57, 1.2.1.87
   Butanoyl-CoA + H+ + NADH -> Butanal + CoA + NAD+  (cytosol)
   Genes: IHNGAE_02408

7. Butanol synthase (BTS), EC 1.1.1.-
   Butanal + H+ + NADH <-> 1-Butanol + NAD+  (cytosol)
   Genes: IHNGAE_01241 or IHNGAE_02408 or IHNGAE_02578 or IHNGAE_02656 or IHNGAE_03273

8. Butanol synthase (NADPH) (BTS_nadph), EC 1.1.1.-, 1.1.1.1, 1.1.1.188, 1.1.1.2, 1.1.1.21
   Butanal + H+ + NADPH -> 1-Butanol + NADP+  (cytosol)

9. VACOAI_2
   4 H+ + Vinylacetyl-CoA <-> Crotonyl-CoA  (cytosol)

10. Acetoin dehydrogenase (ACTD), EC 1.1.1.303
   R Acetoin + NAD+ -> Diacetyl + H+ + NADH  (cytosol)
   Genes: IHNGAE_00122 or IHNGAE_02739

11. ACTD_1
   Diacetyl + NADH + H+ -> R Acetoin + NAD+  (cytosol)
   Genes: IHNGAE_03078

12. Acetoin dehydrogenase (ACTDa)
   R Acetoin + NADP+ -> Diacetyl + H+ + NADPH  (cytosol)
   Genes: IHNGAE_00122 or IHNGAE_02739

13. SAOR
   Diacetyl + NADH + H+ -> S-acetoin + NAD+  (cytosol)
   Genes: IHNGAE_03078

Genes: IHNGAE_00122, IHNGAE_02739, IHNGAE_03078, IHNGAE_02345, IHNGAE_04540, IHNGAE_02408, IHNGAE_01241, IHNGAE_02578, IHNGAE_02656, IHNGAE_03273, IHNGAE_03481, IHNGAE_00978, IHNGAE_04810, IHNGAE_01423